Pantothenate and CoA biosynthesis in Levilactobacillus zymae DSM 19395
Subsystem of Lactobacillus zymae DSM 19395 (Tjmoutinho/Lactobacillus), a genome-scale metabolic model of Levilactobacillus zymae DSM 19395. It holds 11 reactions and 6 genes.
The model file names no subsystems; reactions are grouped by the subsystem or pathway that their identifiers have in BiGG, VMH, KEGG or MetaCyc, so a group may be only a fragment of its pathway.

reaction | equation | compartment | EC | gene rule | PMID
ATP:pantothenate 4'-phosphotransferase | ATP + PAN <=> ADP + H+ + 4-phosphopantothenate | cytosol | 2.7.1.33 | 1423817_._3_._peg_._1842 or 1423817_._3_._peg_._1842 | -
(R)-4'-Phosphopantothenate:L-cysteine ligase | CTP + L-Cysteine + 4-phosphopantothenate => PPi + CMP + 2 H+ + (R)-4'-Phosphopantothenoyl-L-cysteine | cytosol | 6.3.2.5 | 1423817_._3_._peg_._298 | -
ATP:pantothenate 4'-phosphotransferase | ATP + N-Pantothenoylcysteine <=> ADP + H+ + (R)-4'-Phosphopantothenoyl-L-cysteine | cytosol | 2.7.1.33 | 1423817_._3_._peg_._1842 | -
N-[(R)-4'-Phosphopantothenoyl]-L-cysteine carboxy-lyase | H+ + (R)-4'-Phosphopantothenoyl-L-cysteine => CO2 + Phosphopantetheine | cytosol | 4.1.1.36 | 1423817_._3_._peg_._298 and 1423817_._3_._peg_._298 | -
ATP:pantetheine-4'-phosphate adenylyltransferase | ATP + Phosphopantetheine <=> PPi + Dephospho-CoA | cytosol | 2.7.7.3 | 1423817_._3_._peg_._459 | -
ATP:dephospho-CoA 3'-phosphotransferase | ATP + Dephospho-CoA => ADP + CoA + H+ | cytosol | 2.7.1.24 | 1423817_._3_._peg_._231 | -
ATP:pantothenate 4'-phosphotransferase | ATP + Pantetheine <=> ADP + H+ + Phosphopantetheine | cytosol | 2.7.1.33, 2.7.1.34 | 1423817_._3_._peg_._1842 | -
(R)-4'-Phosphopantothenate:L-cysteine ligase | ATP + L-Cysteine + 4-phosphopantothenate => PPi + AMP + 2 H+ + (R)-4'-Phosphopantothenoyl-L-cysteine | cytosol | 6.3.2.5, 6.3.2.51 | 1423817_._3_._peg_._298 | -
(R)-Pantoate:NADP+ 2-oxidoreductase | NADP + Pantoate <=> NADPH + H+ + 2-Dehydropantoate | cytosol | 1.1.1.169 | 1423817_._3_._peg_._2430 or 1423817_._3_._peg_._2430 | -
5,10-Methylenetetrahydrofolate:3-methyl-2-oxobutanoate hydroxymethyltransferase | H2O + 3-Methyl-2-oxobutanoate + 5-10-Methylenetetrahydrofolate <=> Tetrahydrofolate + 2-Dehydropantoate | cytosol | 2.1.2.11 | 1423817_._3_._peg_._2134 | -
CoA:apo-[acyl-carrier-protein] pantetheinephosphotransferase | CoA + apo-ACP => Adenosine 3-5-bisphosphate + ACP | cytosol | 2.7.8.-, 2.7.8.7 | - | -